One subsystem of Path2Models BMID000000141340, a genome-scale metabolic model of Corynebacterium glutamicum (strain R): 10 reactions and 3 genes.
The model assigns no subsystems; reactions are grouped by the KEGG pathway of their KEGG reaction, so a group may be only a fragment of its pathway. Arrows are two-way because the pipeline did not curate directions.

reaction | equation | compartment | EC | gene rule | PMID
salicylate,NADPH:oxygen oxidoreductase (5-hydroxylating) | H2O + NADP(+) + 2,5-dihydroxybenzoate ⇌ H(+) + salicylate + dioxygen + NADPH | intracellular | 1.14.13.- | cgR_0837 | -
salicylate,NADH:oxygen oxidoreductase (1-hydroxylating, decarboxylating) | 2 H(+) + NADH(2-) + salicylate + dioxygen ⇌ CO(2) + catechol + H2O + NAD(+) | intracellular | 1.14.13.1 | cgR_2913 | -
salicylate,NADH:oxygen oxidoreductase (1-hydroxylating,decarboxylating) | H(+) + H(+) + NADH(2-) + dioxygen + 3-methylsalicylate ⇌ 3-methylcatechol + CO(2) + H2O + NAD(+) | intracellular | 1.14.13.1 | cgR_2913 | -
salicylate,NADH:oxygen oxidoreductase (1-hydroxylating,decarboxylating) | H(+) + H(+) + NADH(2-) + dioxygen + 4-Hydroxymethylsalicylate ⇌ 4-Hydroxymethylcatechol + CO(2) + H2O + NAD(+) | intracellular | 1.14.13.1 | cgR_2913 | -
salicylate,NADH:oxygen oxidoreductase (1-hydroxylating,decarboxylating) | 2 H(+) + NADH(2-) + dioxygen + 4-methylsalicylate ⇌ CO(2) + H2O + NAD(+) + 4-methylcatechol | intracellular | 1.14.13.1 | cgR_2913 | -
R06916 | H2O + (1-naphthyl)methanol + NAD(+) ⇌ H(+) + NADH(2-) + dioxygen + 1-methylnaphthalene | intracellular | 1.14.13.- | cgR_0837 | -
1-hydroxymethylnaphthalene:NAD+ oxidoreductase | H(+) + NADH(2-) + 1-naphthaldehyde ⇌ (1-naphthyl)methanol + NAD(+) | intracellular | 1.1.1.1 | cgR_2695 | -
R06926 | H2O + (2-naphthyl)methanol + NAD(+) ⇌ H(+) + NADH(2-) + dioxygen + 2-methylnaphthalene | intracellular | 1.14.13.- | cgR_0837 | -
(2-naphthyl)methanol:NAD+ oxidoreductase | H(+) + NADH(2-) + 2-naphthaldehyde ⇌ (2-naphthyl)methanol + NAD(+) | intracellular | 1.1.1.1, 1.1.1.90 | cgR_2695 | -
R07709 | H2O + NAD(+) + 2,5-dihydroxybenzoate ⇌ H(+) + NADH(2-) + salicylate + dioxygen | intracellular | 1.14.13.- | cgR_0837 | -

Subsystem: Naphthalene degradation